One subsystem of Model Exported from COBRA Toolbox (emilpaulitz/PCM), a genome-scale metabolic model of an organism or community that the file does not name: 6 reactions and 3 genes.

reaction | equation | compartment | EC | gene rule | PMID
ATP:dADP phosphotransferase | Adenosine 5-triphosphate + dADP -> Adenosine 5-diphosphate + dATP | chloroplast | 2.7.4.6 | ATAre_2_5G61400 | -
ATP:dAMP phosphotransferase (reversible) | Adenosine 5-diphosphate + dADP -> Adenosine 5-triphosphate + dAMP | chloroplast | - | ATAre_2_5G35380 | -
ATP:dAMP phosphotransferase | Adenosine 5-triphosphate + dAMP -> Adenosine 5-diphosphate + dADP | chloroplast | - | ATAre_2_5G35380 | -
ATP:dAMP phosphotransferase (reversible) | Adenosine 5-diphosphate + dADP -> Adenosine 5-triphosphate + dAMP | chloroplast | - | ATAre_2_5G46440 | -
ATP:dAMP phosphotransferase | Adenosine 5-triphosphate + dAMP -> Adenosine 5-diphosphate + dADP | chloroplast | - | ATAre_2_5G46440 | -
ATP:dGDP phosphotransferase | Adenosine 5-triphosphate + H+, proton + dGDP -> Adenosine 5-diphosphate + dGTP | chloroplast | - | ATAre_2_5G61400 | -

Genes: ATAre_2_5G61400, ATAre_2_5G35380, ATAre_2_5G46440

Subsystem: MetaCyc:purine deoxyribonucleosides salvage